A KEGG organism pathway
Organism: Allofrancisella inopinata (Prokaryotes > Bacteria > other Gammaproteobacteria > Allofrancisella)
Projected from a reference pathway through KEGG orthologs, so not all of it need apply to this organism.

[Reaction sequence 1]
(1) Acetyl-CoA + Oxaloacetate <=> Citrate. Citrate + CoA <=> Acetyl-CoA + H2O + Oxaloacetate (R00351, EC 2.3.3.1). Catalysed by citrate synthase: E4K63_07850.
(2) Citrate => Isocitrate. Citrate <=> cis-Aconitate + H2O (R01325, EC 4.2.1.3). Catalysed by aconitate hydratase A / 2-methylisocitrate dehydratase: acnA (E4K63_01075). Then: Isocitrate <=> cis-Aconitate + H2O (R01900, EC 4.2.1.3). Catalysed by aconitate hydratase A / 2-methylisocitrate dehydratase: acnA. Alternatively: Citrate <=> Isocitrate (R01324, EC 4.2.1.3). Catalysed by aconitate hydratase A / 2-methylisocitrate dehydratase: acnA.
(3) Isocitrate => 2-Oxoglutarate. Isocitrate + NADP+ <=> Oxalosuccinate + NADPH + H+ (R01899, EC 1.1.1.42). Catalysed by isocitrate dehydrogenase: E4K63_02135. Then: Oxalosuccinate <=> 2-Oxoglutarate + CO2 (R00268, EC 1.1.1.42). Catalysed by isocitrate dehydrogenase: E4K63_02135. Alternatively: Isocitrate + NADP+ <=> 2-Oxoglutarate + CO2 + NADPH + H+ (R00267, EC 1.1.1.42). Catalysed by isocitrate dehydrogenase: E4K63_02135.
(4) 2-Oxoglutarate + Enzyme N6-(lipoyl)lysine => [Dihydrolipoyllysine-residue succinyltransferase] S-succinyldihydrolipoyllysine. 2-Oxoglutarate + Thiamin diphosphate <=> 3-Carboxy-1-hydroxypropyl-ThPP + CO2 (R00621, EC 1.2.4.2). Catalysed by 2-oxoglutarate dehydrogenase E1 component: E4K63_07825. Then: 3-Carboxy-1-hydroxypropyl-ThPP + Enzyme N6-(lipoyl)lysine <=> [Dihydrolipoyllysine-residue succinyltransferase] S-succinyldihydrolipoyllysine + Thiamin diphosphate (R03316, EC 1.2.4.2). Catalysed by 2-oxoglutarate dehydrogenase E1 component: E4K63_07825. Alternatively: 2-Oxoglutarate + Enzyme N6-(lipoyl)lysine <=> [Dihydrolipoyllysine-residue succinyltransferase] S-succinyldihydrolipoyllysine + CO2 (R01700, EC 1.2.4.2). Catalysed by 2-oxoglutarate dehydrogenase E1 component: E4K63_07825.
(5) [Dihydrolipoyllysine-residue succinyltransferase] S-succinyldihydrolipoyllysine => Succinyl-CoA + Enzyme N6-(dihydrolipoyl)lysine. Succinyl-CoA + Enzyme N6-(dihydrolipoyl)lysine <=> CoA + [Dihydrolipoyllysine-residue succinyltransferase] S-succinyldihydrolipoyllysine (R02570, EC 2.3.1.61). Catalysed by 2-oxoglutarate dehydrogenase E2 component (dihydrolipoamide succinyltransferase): odhB (E4K63_07820).
(6) Enzyme N6-(dihydrolipoyl)lysine => Enzyme N6-(lipoyl)lysine. Enzyme N6-(dihydrolipoyl)lysine + NAD+ <=> Enzyme N6-(lipoyl)lysine + NADH + H+ (R07618, EC 1.8.1.4). Catalysed by dihydrolipoyl dehydrogenase: lpdA (E4K63_06415).
(7) Succinyl-CoA <=> Succinate. ATP + Succinate + CoA <=> ADP + Orthophosphate + Succinyl-CoA (R00405, EC 6.2.1.5). Catalysed by succinyl-CoA synthetase alpha subunit: sucD (E4K63_02645); succinyl-CoA synthetase beta subunit: sucC (E4K63_02650).
(8) Succinate <=> Fumarate. Quinone + Succinate <=> Hydroquinone + Fumarate (R02164, EC 1.3.5.1). Catalysed by succinate dehydrogenase flavoprotein subunit: sdhA (E4K63_07835); succinate dehydrogenase iron-sulfur subunit: E4K63_07830; succinate dehydrogenase cytochrome b subunit: sdhC (E4K63_07845); succinate dehydrogenase membrane anchor subunit: sdhD (E4K63_07840).
(9) Fumarate <=> (S)-Malate. (S)-Malate <=> Fumarate + H2O (R01082, EC 4.2.1.2). Catalysed by fumarate hydratase, class I: E4K63_01035; fumarate hydratase, class II: E4K63_03455.
(10) (S)-Malate <=> Oxaloacetate. (S)-Malate + NAD+ <=> Oxaloacetate + NADH + H+ (R00342, EC 1.1.1.37). Catalysed by malate dehydrogenase: mdh (E4K63_03580).

[Reaction sequence 2]
(1) Glycerone phosphate <=> D-Glyceraldehyde 3-phosphate. D-Glyceraldehyde 3-phosphate <=> Glycerone phosphate (R01015, EC 5.3.1.1). Catalysed by triosephosphate isomerase (TIM): E4K63_07805.
(2) D-Glyceraldehyde 3-phosphate <=> 3-Phospho-D-glyceroyl phosphate. D-Glyceraldehyde 3-phosphate + Orthophosphate + NAD+ <=> 3-Phospho-D-glyceroyl phosphate + NADH + H+ (R01061, EC 1.2.1.12). Catalysed by glyceraldehyde 3-phosphate dehydrogenase (phosphorylating): gap (E4K63_02030).
(3) 3-Phospho-D-glyceroyl phosphate <=> 3-Phospho-D-glycerate. ATP + 3-Phospho-D-glycerate <=> ADP + 3-Phospho-D-glyceroyl phosphate (R01512, EC 2.7.2.3). Catalysed by phosphoglycerate kinase: E4K63_02025.
(4) 3-Phospho-D-glycerate <=> 2-Phospho-D-glycerate. 2-Phospho-D-glycerate <=> 3-Phospho-D-glycerate (R01518, EC 5.4.2.12). Catalysed by 2,3-bisphosphoglycerate-independent phosphoglycerate mutase: E4K63_05430.
(5) 2-Phospho-D-glycerate <=> Phosphoenolpyruvate. 2-Phospho-D-glycerate <=> Phosphoenolpyruvate + H2O (R00658, EC 4.2.1.11). Catalysed by enolase 1/2/3: E4K63_02760.
(6) Phosphoenolpyruvate => Pyruvate. ATP + Pyruvate <=> ADP + Phosphoenolpyruvate (R00200, EC 2.7.1.40). Catalysed by pyruvate kinase: pyk (E4K63_02020).

[Reaction sequence 3]
(1) D-Fructose 6-phosphate + D-Glyceraldehyde 3-phosphate <=> D-Erythrose 4-phosphate + D-Xylulose 5-phosphate (R01067, EC 2.2.1.1). Catalysed by transketolase: tkt (E4K63_02035).
(2) D-Erythrose 4-phosphate + D-Fructose 6-phosphate <=> Sedoheptulose 7-phosphate + D-Glyceraldehyde 3-phosphate. Sedoheptulose 7-phosphate + D-Glyceraldehyde 3-phosphate <=> D-Erythrose 4-phosphate + D-Fructose 6-phosphate (R08575, EC 2.2.1.2). Catalysed by transaldolase: tal (E4K63_04045).
(3) Sedoheptulose 7-phosphate + D-Glyceraldehyde 3-phosphate <=> D-Ribose 5-phosphate + D-Xylulose 5-phosphate (R01641, EC 2.2.1.1). Catalysed by transketolase: tkt.
(4) D-Xylulose 5-phosphate <=> D-Ribulose 5-phosphate. D-Ribulose 5-phosphate <=> D-Xylulose 5-phosphate (R01529, EC 5.1.3.1). Catalysed by ribulose-phosphate 3-epimerase: rpe (E4K63_03100).
(5) D-Ribulose 5-phosphate <=> D-Ribose 5-phosphate. D-Ribose 5-phosphate <=> D-Ribulose 5-phosphate (R01056, EC 5.3.1.6). Catalysed by ribose 5-phosphate isomerase A: rpiA (E4K63_05140).

[Reaction sequence 4]
(1) Glycine + Lipoylprotein <=> [Protein]-S8-aminomethyldihydrolipoyllysine + CO2 (R03425, EC 1.4.4.2). Catalysed by glycine cleavage system P protein (glycine dehydrogenase) subunit 1: E4K63_03305; glycine cleavage system P protein (glycine dehydrogenase) subunit 2: E4K63_03310.
(2) [Protein]-S8-aminomethyldihydrolipoyllysine + Tetrahydrofolate <=> Dihydrolipoylprotein + 5,10-Methylenetetrahydrofolate + Ammonia (R04125, EC 2.1.2.10). Catalysed by glycine cleavage system T protein (aminomethyltransferase): gcvT (E4K63_03295).
(3) Dihydrolipoylprotein => Lipoylprotein. Dihydrolipoylprotein + NAD+ <=> Lipoylprotein + NADH + H+ (R03815, EC 1.8.1.4). Catalysed by dihydrolipoyl dehydrogenase: lpdA.
(4) From the substrate of step 2: Glycine + Tetrahydrofolate => Ammonia + 5,10-Methylenetetrahydrofolate. Glycine + Tetrahydrofolate + NAD+ <=> 5,10-Methylenetetrahydrofolate + Ammonia + CO2 + NADH + H+ (R01221, EC 1.4.1.27). Catalysed by glycine cleavage system P protein (glycine dehydrogenase) subunit 1: E4K63_03305; glycine cleavage system P protein (glycine dehydrogenase) subunit 2: E4K63_03310; dihydrolipoyl dehydrogenase: lpdA; glycine cleavage system T protein (aminomethyltransferase): gcvT; glycine cleavage system H protein: gcvH (E4K63_03190), gcvH (E4K63_03300).

[Reaction sequence 5]
(1) 3-Phospho-D-glycerate => 3-Phosphonooxypyruvate. 3-Phospho-D-glycerate + NAD+ <=> 3-Phosphonooxypyruvate + NADH + H+ (R01513, EC 1.1.1.95). Catalysed by D-3-phosphoglycerate dehydrogenase / 2-oxoglutarate reductase: serA (E4K63_04735).
(2) 3-Phosphonooxypyruvate => O-Phospho-L-serine. O-Phospho-L-serine + 2-Oxoglutarate <=> 3-Phosphonooxypyruvate + L-Glutamate (R04173, EC 2.6.1.52). Catalysed by phosphoserine aminotransferase: serC (E4K63_04935).
(3) O-Phospho-L-serine => L-Serine. O-Phospho-L-serine + H2O <=> L-Serine + Orthophosphate (R00582, EC 3.1.3.3). Catalysed by phosphoserine phosphatase: E4K63_05275.

[Reaction sequence 6]
(1) Acetyl-CoA <=> Acetyl phosphate. Acetyl-CoA + Orthophosphate <=> CoA + Acetyl phosphate (R00230, EC 2.3.1.8). Catalysed by phosphate acetyltransferase: E4K63_07505.
(2) Acetyl phosphate <=> Acetate. ATP + Acetate <=> ADP + Acetyl phosphate (R00315, EC 2.7.2.1). Catalysed by acetate kinase: E4K63_07500.

[Reaction sequence 7 (genes listed for only part of it)]
(1) CO2 + D-Ribulose 1,5-bisphosphate => 3-Phospho-D-glycerate. Reaction R00024. No gene is listed for this step.
(2) 3-Phospho-D-glycerate <=> 3-Phospho-D-glyceroyl phosphate. Reaction R01512 (E4K63_02025), as in step 3 of reaction sequence 2.
(3) 3-Phospho-D-glyceroyl phosphate <=> D-Glyceraldehyde 3-phosphate. Reaction R01061 (gap), as in step 2 of reaction sequence 2.
(4) D-Glyceraldehyde 3-phosphate <=> Glycerone phosphate. Reaction R01015 (E4K63_07805), as in step 1 of reaction sequence 2.
(5) D-Glyceraldehyde 3-phosphate + Glycerone phosphate <=> D-Fructose 1,6-bisphosphate. D-Fructose 1,6-bisphosphate <=> Glycerone phosphate + D-Glyceraldehyde 3-phosphate (R01068, EC 4.1.2.13). Catalysed by fructose-bisphosphate aldolase, class II: E4K63_02015.
(6) D-Fructose 1,6-bisphosphate => D-Fructose 6-phosphate. D-Fructose 1,6-bisphosphate + H2O <=> D-Fructose 6-phosphate + Orthophosphate (R00762, EC 3.1.3.11). Catalysed by fructose-1,6-bisphosphatase II: glpX (E4K63_06910).
(7) D-Fructose 6-phosphate + D-Glyceraldehyde 3-phosphate <=> D-Erythrose 4-phosphate + D-Xylulose 5-phosphate. Reaction R01067 (tkt), as in step 1 of reaction sequence 3.
(8) D-Erythrose 4-phosphate + Glycerone phosphate => Sedoheptulose 1,7-bisphosphate. Sedoheptulose 1,7-bisphosphate <=> Glycerone phosphate + D-Erythrose 4-phosphate (R01829, EC 4.1.2.13). Catalysed by fructose-bisphosphate aldolase, class II: E4K63_02015.
(9) From the product of step 7: D-Erythrose 4-phosphate + D-Fructose 6-phosphate <=> Sedoheptulose 7-phosphate + D-Glyceraldehyde 3-phosphate. Reaction R08575 (tal), as in step 2 of reaction sequence 3.
(10) From the product of step 8: Sedoheptulose 1,7-bisphosphate => Sedoheptulose 7-phosphate. Reaction R01845. No gene is listed for this step.
(11) Sedoheptulose 7-phosphate + D-Glyceraldehyde 3-phosphate <=> D-Ribose 5-phosphate + D-Xylulose 5-phosphate. Reaction R01641 (tkt), as in step 3 of reaction sequence 3.
(12) D-Ribose 5-phosphate <=> D-Ribulose 5-phosphate. Reaction R01056 (rpiA), as in step 5 of reaction sequence 3.
(13) From the product of step 11: D-Xylulose 5-phosphate <=> D-Ribulose 5-phosphate. Reaction R01529 (rpe), as in step 4 of reaction sequence 3.
(14) D-Ribulose 5-phosphate => D-Ribulose 1,5-bisphosphate. Reaction R01523. No gene is listed for this step.

[Reaction sequence 8 (genes listed for only part of it)]
(1) alpha-D-Glucose => alpha-D-Glucose 6-phosphate. ATP + alpha-D-Glucose <=> ADP + alpha-D-Glucose 6-phosphate (R01786, EC 2.7.1.2). Catalysed by glucokinase: glk (E4K63_01685).
(2) alpha-D-Glucose 6-phosphate <=> D-Fructose 6-phosphate (R13199, EC 5.3.1.9). Catalysed by glucose-6-phosphate isomerase: E4K63_05355.
(3) D-Fructose 6-phosphate => D-Fructose 1,6-bisphosphate. Reaction R00756 or R05805. No gene is listed for this step.
(4) D-Fructose 1,6-bisphosphate <=> Glycerone phosphate + D-Glyceraldehyde 3-phosphate. Reaction R01068 (E4K63_02015), as in step 5 of reaction sequence 7.
(5) Glycerone phosphate <=> D-Glyceraldehyde 3-phosphate. Reaction R01015 (E4K63_07805), as in step 1 of reaction sequence 2.
(6) D-Glyceraldehyde 3-phosphate <=> 3-Phospho-D-glyceroyl phosphate. Reaction R01061 (gap), as in step 2 of reaction sequence 2.
(7) 3-Phospho-D-glyceroyl phosphate <=> 3-Phospho-D-glycerate. Reaction R01512 (E4K63_02025), as in step 3 of reaction sequence 2.
(8) 3-Phospho-D-glycerate <=> 2-Phospho-D-glycerate. Reaction R01518 (E4K63_05430), as in step 4 of reaction sequence 2.
(9) 2-Phospho-D-glycerate <=> Phosphoenolpyruvate. Reaction R00658 (E4K63_02760), as in step 5 of reaction sequence 2.
(10) Phosphoenolpyruvate => Pyruvate. Reaction R00200 (pyk), as in step 6 of reaction sequence 2.

[Reaction sequence 9 (genes listed for only part of it)]
(1) beta-D-Glucose 6-phosphate => D-Glucono-1,5-lactone 6-phosphate. Reaction R02736. No gene is listed for this step.
(2) D-Glucono-1,5-lactone 6-phosphate => 6-Phospho-D-gluconate. D-Glucono-1,5-lactone 6-phosphate + H2O <=> 6-Phospho-D-gluconate (R02035, EC 3.1.1.31). Catalysed by 6-phosphogluconolactonase: E4K63_00470.
(3) 6-Phospho-D-gluconate => 2-Dehydro-3-deoxy-6-phospho-D-gluconate. Reaction R02036. No gene is listed for this step.
(4) 2-Dehydro-3-deoxy-6-phospho-D-gluconate <=> D-Glyceraldehyde 3-phosphate + Pyruvate (R05605, EC 4.1.2.14). Catalysed by 2-dehydro-3-deoxyphosphogluconate aldolase / (4S)-4-hydroxy-2-oxoglutarate aldolase: eda (E4K63_04195).

[Further reactions]
Acetyl-CoA => Malonyl-CoA. ATP + Acetyl-CoA + HCO3- <=> ADP + Orthophosphate + Malonyl-CoA (R00742, EC 6.4.1.2). Catalysed by acetyl-CoA carboxylase, biotin carboxylase subunit: accC (E4K63_02560); acetyl-CoA carboxylase carboxyl transferase subunit alpha: E4K63_06715; acetyl-CoA carboxylase carboxyl transferase subunit beta: E4K63_07015; acetyl-CoA carboxylase biotin carboxyl carrier protein: E4K63_02565.
(S)-3-Hydroxybutanoyl-CoA <=> Acetoacetyl-CoA. (S)-3-Hydroxybutanoyl-CoA + NAD+ <=> Acetoacetyl-CoA + NADH + H+ (R01975, EC 1.1.1.35). Catalysed by 3-hydroxyacyl-CoA dehydrogenase: E4K63_05905.
Pyruvate => Phosphoenolpyruvate. ATP + Pyruvate + Orthophosphate <=> AMP + Phosphoenolpyruvate + Diphosphate (R00206, EC 2.7.9.1). Catalysed by pyruvate, orthophosphate dikinase: E4K63_00330.
Glycine => L-Serine. 5,10-Methylenetetrahydrofolate + Glycine + H2O <=> Tetrahydrofolate + L-Serine (R00945, EC 2.1.2.1). Catalysed by glycine hydroxymethyltransferase: E4K63_05000.
(S)-Malate <=> Pyruvate. (S)-Malate + NAD+ <=> Pyruvate + CO2 + NADH + H+ (R00214, EC 1.1.1.38). Catalysed by malate dehydrogenase (oxaloacetate-decarboxylating): E4K63_01615.
Acetate => Acetyl-CoA. ATP + Acetate + CoA <=> AMP + Diphosphate + Acetyl-CoA (R00235, EC 6.2.1.1). Catalysed by acetyl-CoA synthetase: acs (E4K63_04850).
10-Formyltetrahydrofolate => 5,10-Methenyltetrahydrofolate. 5,10-Methenyltetrahydrofolate + H2O <=> 10-Formyltetrahydrofolate + H+ (R01655, EC 3.5.4.9). Catalysed by methylenetetrahydrofolate dehydrogenase (NADP+) / methenyltetrahydrofolate cyclohydrolase: folD (E4K63_02405).
5,10-Methenyltetrahydrofolate => 5,10-Methylenetetrahydrofolate. 5,10-Methylenetetrahydrofolate + NADP+ <=> 5,10-Methenyltetrahydrofolate + NADPH (R01220, EC 1.5.1.5). Catalysed by methylenetetrahydrofolate dehydrogenase (NADP+) / methenyltetrahydrofolate cyclohydrolase: folD.
Oxaloacetate => Phosphoenolpyruvate. ATP + Oxaloacetate <=> ADP + Phosphoenolpyruvate + CO2 (R00341, EC 4.1.1.49). Catalysed by phosphoenolpyruvate carboxykinase (ATP): E4K63_02080.
D-Ribose 5-phosphate <=> 5-Phospho-alpha-D-ribose 1-diphosphate. ATP + D-Ribose 5-phosphate <=> AMP + 5-Phospho-alpha-D-ribose 1-diphosphate (R01049, EC 2.7.6.1). Catalysed by ribose-phosphate pyrophosphokinase: E4K63_04550.
(Z)-But-2-ene-1,2,3-tricarboxylate <=> (2S,3R)-3-Hydroxybutane-1,2,3-tricarboxylate. (2S,3R)-3-Hydroxybutane-1,2,3-tricarboxylate <=> (Z)-But-2-ene-1,2,3-tricarboxylate + H2O (R04425, EC 4.2.1.99). Catalysed by aconitate hydratase A / 2-methylisocitrate dehydratase: acnA.
Pyruvate => Acetyl-CoA. Pyruvate + CoA + NAD+ <=> Acetyl-CoA + CO2 + NADH + H+ (R00209, EC 1.2.1.104). Catalysed by pyruvate dehydrogenase E1 component: aceE (E4K63_06425); dihydrolipoyl dehydrogenase: lpdA; pyruvate dehydrogenase E2 component (dihydrolipoyllysine-residue acetyltransferase): aceF (E4K63_06420).
2-Oxoglutarate => Succinyl-CoA. 2-Oxoglutarate + CoA + NAD+ <=> Succinyl-CoA + CO2 + NADH + H+ (R08549, EC 1.2.1.105). Catalysed by 2-oxoglutarate dehydrogenase E1 component: E4K63_07825; dihydrolipoyl dehydrogenase: lpdA; 2-oxoglutarate dehydrogenase E2 component (dihydrolipoamide succinyltransferase): odhB.
alpha-D-Glucose 6-phosphate <=> beta-D-Fructose 6-phosphate (R02740, EC 5.3.1.9). Catalysed by glucose-6-phosphate isomerase: E4K63_05355.
L-Serine => Ammonia + Pyruvate. L-Serine <=> Pyruvate + Ammonia (R00220, EC 4.3.1.17). Catalysed by L-serine dehydratase: E4K63_05220.

Name of this pathway: Carbon metabolism - Allofrancisella inopinata
KEGG pathway aii01200
Class: Pathway map

Carbon metabolism is the most basic aspect of life. This map presents an overall view of central carbon metabolism, where the number of carbons is shown for each compound denoted by a circle, excluding a cofactor (CoA, CoM, THF, or THMPT) that is replaced by an asterisk. The map contains carbon utilization pathways of glycolysis (map00010), pentose phosphate pathway (map00030), and citrate cycle (map00020), and six known carbon fixation pathways (map00710 and map00720) as well as some pathways of methane metabolism (map00680). The six carbon fixation pathways are: (1) reductive pentose phosphate cycle (Calvin cycle) in plants and cyanobacteria that perform oxygenic photosynthesis, (2) reductive citrate cycle in photosynthetic green sulfur bacteria and some chemolithoautotrophs, (3) 3-hydroxypropionate bi-cycle in photosynthetic green nonsulfur bacteria, two variants of 4-hydroxybutyrate pathways in Crenarchaeota called (4) hydroxypropionate-hydroxybutyrate cycle and (5) dicarboxylate-hydroxybutyrate cycle, and (6) reductive acetyl-CoA pathway in methanogenic bacteria.

[Modules complete in this genome]
Serine biosynthesis, glycerate-3P => serine (M00020)
Citrate cycle, first carbon oxidation, oxaloacetate => 2-oxoglutarate (M00010)
Citrate cycle, second carbon oxidation, 2-oxoglutarate => oxaloacetate (M00011)
Glycolysis, core module involving three-carbon compounds (M00002)
PRPP biosynthesis, ribose-5P => PRPP (M00005)
Pentose phosphate pathway, non-oxidative phase, fructose-6P => ribose-5P (M00007)
Citrate cycle (TCA cycle, Krebs cycle) (M00009)
Glycine cleavage system (M00621)
Phosphate acetyltransferase-acetate kinase pathway, acetyl-CoA => acetate (M00579)
Pyruvate oxidation, pyruvate => acetyl-CoA (M00307)
